AGORA2 Mycobacterium abscessus 6G 0125 R: Valine, leucine, and isoleucine metabolism
Organism: Mycobacterium abscessus 6G 0125 R
42 reactions and 78 genes.
Reactions are grouped by the subsystem they have in other AGORA2 strains.

- 2-methylbutanoyl-CoA(4-) + dihydrolipoamide <=> S-(2-Methylbutanoyl)-dihydrolipoamide + CoA in the cytoplasm. (S)-2-methylbutanoyl-CoA:enzyme N6-(dihydrolipoyl)lysine S-(2-methylbutanoyl)transferase (EC 2.3.1.168), encoded by HJ83_RS05215 or HJ83_RS00640 or HJ83_RS19800.
- dihydrolipoamide + Isovaleryl-CoA <=> S-(2-Methylbutanoyl)-dihydrolipoamide + CoA in the cytoplasm. 3-methylbutanoyl-CoA:enzyme N6-(dihydrolipoyl)lysine (EC 2.3.1.168), encoded by HJ83_RS05215 or HJ83_RS00640 or HJ83_RS19800.
- 2-Methyl-1-hydroxybutyl-TPP + lipoamide <=> S-(2-Methylbutanoyl)-dihydrolipoamide + Thiamine diphosphate in the cytoplasm. LPAMMBT2 (EC 1.2.4.4), encoded by HJ83_RS00635 and HJ83_RS00630.
- 3-methyl-2-oxobutanoate + H+ + Thiamine diphosphate => 2-Methyl-1-hydroxypropyl-TPP + CO2 in the cytoplasm. Branched-chain alpha-keto acid dehydrogenase, E1 component, beta subunit (EC 1.2.4.4), encoded by HJ83_RS00635 and HJ83_RS00630.
- 2-Methyl-1-hydroxypropyl-TPP + lipoamide <=> S-(2-Methylpropanoyl)-dihydrolipoamide + Thiamine diphosphate in the cytoplasm. LPAMMPT (EC 1.2.4.4), encoded by HJ83_RS00635 and HJ83_RS00630.
- dihydrolipoamide + isobutyryl-CoA(4-) <=> S-(2-Methylpropanoyl)-dihydrolipoamide + CoA in the cytoplasm. 2-methylpropanoyl-coa[c]:enzyme N6-(dihydrolipoyl)lysine (EC 2.3.1.168), encoded by HJ83_RS05215 or HJ83_RS19800 or HJ83_RS00640.
- 3-methyl-2-oxopentanoate + H+ + Thiamine diphosphate => 2-Methyl-1-hydroxybutyl-TPP + CO2 in the cytoplasm. 3 methyl 2 oxopentanoate decarboxylase (EC 1.2.4.4), encoded by HJ83_RS00635 and HJ83_RS00630.
- 4-methyl-2-oxopentanoate + H+ + Thiamine diphosphate => 3-Methyl-1-hydroxybutyl-TPP + CO2 in the cytoplasm. 4-methyl-2-oxopentanoate decarboxylase (EC 1.2.4.4), encoded by HJ83_RS00635 and HJ83_RS00630.
- 3-Methyl-1-hydroxybutyl-TPP + lipoamide <=> S-(3-Methylbutanoyl)-dihydrolipoamide + Thiamine diphosphate in the cytoplasm. LPAMMBT (EC 1.2.4.4), encoded by HJ83_RS00635 and HJ83_RS00630.
- 2-Oxobutanoate + Hydroxy ethyl Thiamin diphosphate <=> (S)-2-Aceto-2-hydroxybutanoate + Thiamine diphosphate in the cytoplasm. (S)-2-Aceto-2-hydroxybutanoate pyruvate-lyase (carboxylating) (EC 2.2.1.6), encoded by 1001740.3.2399_7.peg or 1001740.3.2400_6.peg.
- (S)-2-Aceto-2-hydroxybutanoate <=> (R)-3-Hydroxy-3-methyl-2-oxopentanoate in the cytoplasm. (S)-2-Aceto-2-hydroxybutanoate isomerase (EC 1.1.1.86, 5.4.99.3), encoded by HJ83_RS13065.
- (R)-2,3-Dihydroxy-3-methylpentanoate + NADP+ <=> (R)-3-Hydroxy-3-methyl-2-oxopentanoate + H+ + NADPH in the cytoplasm. (R)-2,3-Dihydroxy-3-methylpentanoate:NADP+ oxidoreductase (EC 1.1.1.86), encoded by HJ83_RS13065.
- (S)-2-Aceto-2-hydroxybutanoate + H+ + NADPH <=> (R)-2,3-Dihydroxy-3-methylpentanoate + NADP+ in the cytoplasm. ketol-acid reductoisomerase (2-Acetolactate) (EC 1.1.1.86), encoded by 1001740.3.2398.peg.
- (R)-2,3-Dihydroxy-3-methylpentanoate => 3-methyl-2-oxopentanoate + H2O in the cytoplasm. Dihydroxy-acid dehydratase (2,3-dihydroxy-3-methylpentanoate) (EC 4.2.1.9), encoded by 1001740.3.3645.peg or 1001740.3.3741.peg.
- 2-Oxoglutarate + L-isoleucine <=> 3-methyl-2-oxopentanoate + L-glutamate in the cytoplasm. Isoleucine Transaminase (EC 2.6.1.42), encoded by 1001740.3.1003_18.peg.
- 2-Oxoglutarate + L-leucine <=> 4-methyl-2-oxopentanoate + L-glutamate in the cytoplasm. Leucine Transaminase (EC 2.6.1.42, 2.6.1.6, 2.6.1.67), encoded by 1001740.3.1003_18.peg.
- 2-Oxoglutarate + L-valine <=> 3-methyl-2-oxobutanoate + L-glutamate in the cytoplasm. Valine Transaminase (EC 2.6.1.42, 2.6.1.6), encoded by 1001740.3.1003_18.peg.
- 3-Carboxy-3-hydroxy-4-methylpentanoate + CoA + H+ <=> 3-methyl-2-oxobutanoate + Acetyl-CoA + H2O in the cytoplasm. 3-methyl-2-oxobutanoate synthase (EC 2.3.3.13, 4.1.3.12), encoded by 1001740.3.4403.peg.
- H+ + Pyruvate + Thiamine diphosphate => CO2 + Hydroxy ethyl Thiamin diphosphate in the cytoplasm. pyruvatethiamin diphosphate acetaldehydetransferase (EC 2.2.1.6), encoded by (HJ83_RS13060 and HJ83_RS13055) or HJ83_RS20105 or (HJ83_RS05210 and HJ83_RS05205).
- (S)-2-Acetolactate + Thiamine diphosphate <=> Hydroxy ethyl Thiamin diphosphate + Pyruvate in the cytoplasm. 2-Acetolactate pyruvate-lyase (carboxylating) (EC 2.2.1.6), encoded by 1001740.3.2399_7.peg or 1001740.3.2400_6.peg.
- S-Acetyldihydrolipoamide + Thiamine diphosphate => Hydroxy ethyl Thiamin diphosphate + lipoamide in the cytoplasm. Lipoamide synthase (EC 1.2.4.1), encoded by HJ83_RS20105 or (HJ83_RS05210 and HJ83_RS05205).
- 2-methylbutanoyl-CoA(4-) + FAD <=> 2-methylcrotonoyl-CoA(4-) + FADH2 in the cytoplasm. (S)-2-methylbutanoyl-coa[c]:acceptor 2,3-oxidoreductase (EC 1.3.8.1, 1.3.8.7, 1.3.99.12), encoded by HJ83_RS23440 or HJ83_RS12235.
- (S)-3-Hydroxyisobutyryl-CoA + H2O => 3-hydroxy-2-methylpropanoate + CoA + H+ in the cytoplasm. 3-hydroxyisobutyryl-CoA hydrolase (EC 3.1.2.4), encoded by HJ83_RS23445.
- 3-hydroxy-2-methylpropanoate + NAD+ => 2-methyl-3-oxopropanoate + H+ + NADH in the cytoplasm. 3 hydroxyisobutyrate dehydrogenase (EC 1.1.1.31), encoded by HJ83_RS23280 or HJ83_RS23450 or HJ83_RS07275 or HJ83_RS01270 or HJ83_RS00850 or HJ83_RS09230 or HJ83_RS01280.
- 2-methyl-3-oxopropanoate + CoA + NAD+ => CO2 + NADH + Propanoyl-CoA in the cytoplasm. methylmalonate-semialdehyde dehydrogenase (EC 1.2.1.27), encoded by HJ83_RS23435 or HJ83_RS07920.
- 2 2-methylbutanoyl-CoA(4-) + O2 => 2 2-methylcrotonoyl-CoA(4-) + 2 H2O in the cytoplasm. (S)-2-methylbutanoyl-CoA:oxygen 2,3-oxidoreductase (EC 1.3.8.1), encoded by HJ83_RS12240 or HJ83_RS11775 or HJ83_RS14905 or HJ83_RS17600 or HJ83_RS07970 or HJ83_RS02070 or HJ83_RS20210 or HJ83_RS18175 or HJ83_RS11495 or HJ83_RS14455 or HJ83_RS03440 or HJ83_RS02065 or HJ83_RS24360 or HJ83_RS05240 or HJ83_RS17280 or HJ83_RS14045 or HJ83_RS02075 or HJ83_RS11780 or HJ83_RS19155 or HJ83_RS11580 or HJ83_RS04700.
- FAD + Isovaleryl-CoA <=> 3-methylbut-2-enoyl-CoA(4-) + FADH2 in the cytoplasm. 3-Methylbutanoyl-CoA:(acceptor) 2,3-oxidoreductase (EC 1.3.8.4), encoded by HJ83_RS19135 or HJ83_RS07010 or HJ83_RS19220 or HJ83_RS24345.
- 3-methylbut-2-enoyl-CoA(4-) + ATP + Bicarbonate <=> trans-3-methylglutaconyl-CoA(5-) + ADP + H+ + phosphate in the cytoplasm. Methylcrotonyl-CoA carboxylase (EC 6.4.1.4), encoded by HJ83_RS24355 or HJ83_RS19215 or HJ83_RS07005 or (unknown gene and (HJ83_RS11520 or HJ83_RS24350 or HJ83_RS07000 or HJ83_RS19210)).
- Hydroxymethylglutaryl-CoA <=> trans-3-methylglutaconyl-CoA(5-) + H2O in the cytoplasm. (S)-3-Hydroxy-3-methylglutaryl-CoA hydro-lyase (EC 4.2.1.18), encoded by HJ83_RS24365.
- 2 isobutyryl-CoA(4-) + O2 => 2 2-Methylprop-2-enoyl-CoA + 2 H2O in the cytoplasm. acyl-CoA dehydrogenase (Isobutiryl-CoA) (EC 1.3.8.1), encoded by HJ83_RS11780 or HJ83_RS02075 or HJ83_RS11580 or HJ83_RS04700 or HJ83_RS19155 or HJ83_RS20210 or HJ83_RS18175 or HJ83_RS17280 or HJ83_RS05240 or HJ83_RS14045 or HJ83_RS14455 or HJ83_RS11495 or HJ83_RS03440 or HJ83_RS02065 or HJ83_RS24360.
- FAD + isobutyryl-CoA(4-) <=> 2-Methylprop-2-enoyl-CoA + FADH2 in the cytoplasm. 2-Methylpropanoyl-coa[c]:(acceptor) 2,3-oxidoreductase (EC 1.3.8.1, 1.3.8.7, 1.3.99.12), encoded by HJ83_RS23440 or HJ83_RS12235.
- (R)-2,3-Dihydroxy-3-methylbutanoate => 3-methyl-2-oxobutanoate + H2O in the cytoplasm. dihydroxy-acid dehydratase (2,3-dihydroxy-3-methylbutanoate) (EC 4.2.1.9), encoded by 1001740.3.3645.peg or 1001740.3.3741.peg.
- D-erythro-3-Methylmalate + NAD+ => 2-Oxobutanoate + CO2 + NADH in the cytoplasm. (2R,3S)-3-methylmalate:NAD+ oxidoreductase, encoded by 1001740.3.2377.peg.
- 3-Carboxy-2-hydroxy-4-methylpentanoate + NAD+ <=> 3-Carboxy-4-methyl-2-oxopentanoate + H+ + NADH in the cytoplasm. 3-isopropylmalate dehydrogenase (EC 1.1.1.85), encoded by 1001740.3.2377.peg.
- 3-Carboxy-4-methyl-2-oxopentanoate + H+ => 4-methyl-2-oxopentanoate + CO2 in the cytoplasm. 2-Oxo-4-methyl-3-carboxypentanoate decarboxylation (EC 1.1.1.85), no gene assigned.
- 3-Carboxy-2-hydroxy-4-methylpentanoate <=> 2-Isopropylmaleate + H2O in the cytoplasm. 3-isopropylmalate dehydratase (EC 4.2.1.33), encoded by 1001740.3.2367_16.peg or 1001740.3.2368_15.peg.
- 2-Isopropylmaleate + H2O <=> 3-Carboxy-3-hydroxy-4-methylpentanoate in the cytoplasm. 2-isopropylmalate hydratase (EC 4.2.1.33), encoded by 1001740.3.2367_16.peg or 1001740.3.2368_15.peg.
- (R)-2,3-Dihydroxy-3-methylbutanoate + NADP+ <=> (S)-2-Acetolactate + H+ + NADPH in the cytoplasm. ketol-acid reductoisomerase (2,3-dihydroxy-3-methylbutanoate) (EC 1.1.1.86), encoded by 1001740.3.2398.peg.
- (S)-2-Acetolactate <=> 2-Oxo-3-hydroxyisovalerate in the cytoplasm. (S)-2-Acetolactate isomerase (EC 5.4.99.3, 1.1.1.86), encoded by 1001740.3.2398.peg.
- (R)-2,3-Dihydroxy-3-methylbutanoate + NADP+ <=> 2-Oxo-3-hydroxyisovalerate + H+ + NADPH in the cytoplasm. ketol-acid reductoisomerase (2,3-dihydroxy-3-methylbutanoate) (EC 1.1.1.86), encoded by 1001740.3.2398.peg.
- 2-methylacetoacetyl-CoA(4-) + CoA => Acetyl-CoA + Propanoyl-CoA in the cytoplasm. 2-Methylacetyl-CoA thiolase (EC 2.3.1.16), encoded by HJ83_RS00855 or HJ83_RS02040 or HJ83_RS00130 or HJ83_RS00605 or HJ83_RS23420 or HJ83_RS12385 or HJ83_RS00915 or HJ83_RS20205 or HJ83_RS03195 or HJ83_RS22075 or HJ83_RS14885 or HJ83_RS07480.
- CoA + 3-oxopropanoate + NAD+ => Acetyl-CoA + CO2 + NADH in the cytoplasm. methylmalonate-semialdehyde dehydrogenase (malonic semialdehyde) (EC 1.2.1.27), encoded by HJ83_RS07920 or HJ83_RS23435.